Lightreactions in an organism or community that the file does not name (part 14 of 45)
Subsystem of Model Exported from COBRA Toolbox (emilpaulitz/PCM), a genome-scale metabolic model of an organism or community that the file does not name. It holds 1506 reactions and 120 genes.

706. photosystem II (PSII_h_EXP_138), EC 1.10.3.9
   2 H2O, water [chloroplast] + 4 H+, proton [chloroplast] + 4 Photon [chloroplast] + 2 Plastoquinone-9 [chloroplast] + 0.00586738 prot_G00210 [chloroplast] + 0.00847227 prot_G00221 [chloroplast] + 0.0043989 prot_G00256 [chloroplast] + 0.00851752 prot_G00338 [chloroplast] + 0.00354605 prot_G00504 [chloroplast] + 0.00411388 prot_G00621 [chloroplast] + 0.00334461 prot_G00713 [chloroplast] + 0.00721216 prot_G01132 [chloroplast] + 0.0106338 prot_G01526 [chloroplast] + 0.0118793 prot_G01577 [chloroplast] + 0.0033811 prot_G01624 [chloroplast] + 0.00330264 prot_G01630 [chloroplast] + 0.0254391 prot_G01638 [chloroplast] + 0.0170967 prot_G01661 [chloroplast] + 0.0112498 prot_G01666 [chloroplast] + 0.00150243 prot_P56781 [chloroplast] + 0.0025454 prot_P56782 [chloroplast] + 0.00239724 prot_P56790 [chloroplast] + 0.00163125 prot_P60129 [chloroplast] + 0.00139477 prot_P61839 [chloroplast] + 0.00161446 prot_P62095 [chloroplast] + 0.00152104 prot_P62100 [chloroplast] + 0.00138054 prot_P62109 [chloroplast] + 0.00172321 prot_P62113 [chloroplast] -> O2, oxygen [chloroplast] + 4 H+, proton [thylakoidLumen] + 2 Plastoquinol-9 [chloroplast]
   Genes: ATIshikawa_CG10010 and ATIshikawa_CG10200 and ATIshikawa_CG10440 and ATIshikawa_CG11170 and ATIshikawa_CG11190 and ATIshikawa_CG11340 and ATIshikawa_1G15610 and ATIshikawa_1G42930 and ATIshikawa_1G60460 and ATIshikawa_1G71010 and ATIshikawa_2G14360 and ATIshikawa_2G29790 and ATIshikawa_3G30240 and ATIshikawa_4G28850 and ATIshikawa_5G64990 and AtCg00070 and AtCg00080 and AtCg00220 and AtCg00300 and AtCg00550 and AtCg00560 and AtCg00570 and AtCg00690 and AtCg00700

707. photosystem II (PSII_h_EXP_139), EC 1.10.3.9
   2 H2O, water [chloroplast] + 4 H+, proton [chloroplast] + 4 Photon [chloroplast] + 2 Plastoquinone-9 [chloroplast] + 0.00586738 prot_G00210 [chloroplast] + 0.00847227 prot_G00221 [chloroplast] + 0.0043989 prot_G00256 [chloroplast] + 0.00851752 prot_G00338 [chloroplast] + 0.00354605 prot_G00504 [chloroplast] + 0.00411388 prot_G00621 [chloroplast] + 0.00334461 prot_G00713 [chloroplast] + 0.00721216 prot_G01132 [chloroplast] + 0.0106338 prot_G01526 [chloroplast] + 0.0118793 prot_G01577 [chloroplast] + 0.00330264 prot_G01630 [chloroplast] + 0.0254391 prot_G01638 [chloroplast] + 0.0112498 prot_G01666 [chloroplast] + 0.0170967 prot_G01700 [chloroplast] + 0.0033811 prot_G01706 [chloroplast] + 0.00150243 prot_P56781 [chloroplast] + 0.0025454 prot_P56782 [chloroplast] + 0.00239724 prot_P56790 [chloroplast] + 0.00163125 prot_P60129 [chloroplast] + 0.00139477 prot_P61839 [chloroplast] + 0.00161446 prot_P62095 [chloroplast] + 0.00152104 prot_P62100 [chloroplast] + 0.00138054 prot_P62109 [chloroplast] + 0.00172321 prot_P62113 [chloroplast] -> O2, oxygen [chloroplast] + 4 H+, proton [thylakoidLumen] + 2 Plastoquinol-9 [chloroplast]
   Genes: ATIshikawa_CG10010 and ATIshikawa_CG10200 and ATIshikawa_CG10440 and ATIshikawa_CG11170 and ATIshikawa_CG11180 and ATIshikawa_CG11350 and ATIshikawa_1G15610 and ATIshikawa_1G42930 and ATIshikawa_1G60460 and ATIshikawa_1G71010 and ATIshikawa_2G14360 and ATIshikawa_2G29790 and ATIshikawa_3G30240 and ATIshikawa_4G28850 and ATIshikawa_5G64990 and AtCg00070 and AtCg00080 and AtCg00220 and AtCg00300 and AtCg00550 and AtCg00560 and AtCg00570 and AtCg00690 and AtCg00700

708. photosystem II (PSII_h_EXP_14), EC 1.10.3.9
   2 H2O, water [chloroplast] + 4 H+, proton [chloroplast] + 4 Photon [chloroplast] + 2 Plastoquinone-9 [chloroplast] + 0.00586738 prot_G00210 [chloroplast] + 0.00847227 prot_G00221 [chloroplast] + 0.0043989 prot_G00256 [chloroplast] + 0.00851752 prot_G00338 [chloroplast] + 0.00354605 prot_G00504 [chloroplast] + 0.00411388 prot_G00621 [chloroplast] + 0.00334461 prot_G00713 [chloroplast] + 0.00721216 prot_G01132 [chloroplast] + 0.0106338 prot_G01526 [chloroplast] + 0.0170967 prot_G01548 [chloroplast] + 0.0033811 prot_G01571 [chloroplast] + 0.0118793 prot_G01573 [chloroplast] + 0.00330264 prot_G01630 [chloroplast] + 0.0112498 prot_G01666 [chloroplast] + 0.0254697 prot_G01707 [chloroplast] + 0.00150243 prot_P56781 [chloroplast] + 0.0025454 prot_P56782 [chloroplast] + 0.00239724 prot_P56790 [chloroplast] + 0.00163125 prot_P60129 [chloroplast] + 0.00139477 prot_P61839 [chloroplast] + 0.00161446 prot_P62095 [chloroplast] + 0.00152104 prot_P62100 [chloroplast] + 0.00138054 prot_P62109 [chloroplast] + 0.00172321 prot_P62113 [chloroplast] -> O2, oxygen [chloroplast] + 4 H+, proton [thylakoidLumen] + 2 Plastoquinol-9 [chloroplast]
   Genes: ATIshikawa_CG10200 and ATIshikawa_CG10250 and ATIshikawa_CG10510 and ATIshikawa_CG11170 and ATIshikawa_CG11460 and ATIshikawa_CG11470 and ATIshikawa_1G15610 and ATIshikawa_1G42930 and ATIshikawa_1G60460 and ATIshikawa_1G71010 and ATIshikawa_2G14360 and ATIshikawa_2G29790 and ATIshikawa_3G30240 and ATIshikawa_4G28850 and ATIshikawa_5G64990 and AtCg00070 and AtCg00080 and AtCg00220 and AtCg00300 and AtCg00550 and AtCg00560 and AtCg00570 and AtCg00690 and AtCg00700

709. photosystem II (PSII_h_EXP_140), EC 1.10.3.9
   2 H2O, water [chloroplast] + 4 H+, proton [chloroplast] + 4 Photon [chloroplast] + 2 Plastoquinone-9 [chloroplast] + 0.00586738 prot_G00210 [chloroplast] + 0.00847227 prot_G00221 [chloroplast] + 0.0043989 prot_G00256 [chloroplast] + 0.00851752 prot_G00338 [chloroplast] + 0.00354605 prot_G00504 [chloroplast] + 0.00411388 prot_G00621 [chloroplast] + 0.00334461 prot_G00713 [chloroplast] + 0.00721216 prot_G01132 [chloroplast] + 0.0106338 prot_G01526 [chloroplast] + 0.0254697 prot_G01602 [chloroplast] + 0.0033811 prot_G01624 [chloroplast] + 0.00330264 prot_G01630 [chloroplast] + 0.0170967 prot_G01661 [chloroplast] + 0.0112498 prot_G01666 [chloroplast] + 0.0118793 prot_G01703 [chloroplast] + 0.00150243 prot_P56781 [chloroplast] + 0.0025454 prot_P56782 [chloroplast] + 0.00239724 prot_P56790 [chloroplast] + 0.00163125 prot_P60129 [chloroplast] + 0.00139477 prot_P61839 [chloroplast] + 0.00161446 prot_P62095 [chloroplast] + 0.00152104 prot_P62100 [chloroplast] + 0.00138054 prot_P62109 [chloroplast] + 0.00172321 prot_P62113 [chloroplast] -> O2, oxygen [chloroplast] + 4 H+, proton [thylakoidLumen] + 2 Plastoquinol-9 [chloroplast]
   Genes: ATIshikawa_CG10140 and ATIshikawa_CG10200 and ATIshikawa_CG10300 and ATIshikawa_CG11170 and ATIshikawa_CG11190 and ATIshikawa_CG11340 and ATIshikawa_1G15610 and ATIshikawa_1G42930 and ATIshikawa_1G60460 and ATIshikawa_1G71010 and ATIshikawa_2G14360 and ATIshikawa_2G29790 and ATIshikawa_3G30240 and ATIshikawa_4G28850 and ATIshikawa_5G64990 and AtCg00070 and AtCg00080 and AtCg00220 and AtCg00300 and AtCg00550 and AtCg00560 and AtCg00570 and AtCg00690 and AtCg00700

710. photosystem II (PSII_h_EXP_141), EC 1.10.3.9
   2 H2O, water [chloroplast] + 4 H+, proton [chloroplast] + 4 Photon [chloroplast] + 2 Plastoquinone-9 [chloroplast] + 0.00586738 prot_G00210 [chloroplast] + 0.00847227 prot_G00221 [chloroplast] + 0.0043989 prot_G00256 [chloroplast] + 0.00851752 prot_G00338 [chloroplast] + 0.00354605 prot_G00504 [chloroplast] + 0.00411388 prot_G00621 [chloroplast] + 0.00334461 prot_G00713 [chloroplast] + 0.00721216 prot_G01132 [chloroplast] + 0.0106338 prot_G01526 [chloroplast] + 0.0254697 prot_G01602 [chloroplast] + 0.00330264 prot_G01630 [chloroplast] + 0.0112498 prot_G01666 [chloroplast] + 0.0170967 prot_G01700 [chloroplast] + 0.0118793 prot_G01703 [chloroplast] + 0.0033811 prot_G01706 [chloroplast] + 0.00150243 prot_P56781 [chloroplast] + 0.0025454 prot_P56782 [chloroplast] + 0.00239724 prot_P56790 [chloroplast] + 0.00163125 prot_P60129 [chloroplast] + 0.00139477 prot_P61839 [chloroplast] + 0.00161446 prot_P62095 [chloroplast] + 0.00152104 prot_P62100 [chloroplast] + 0.00138054 prot_P62109 [chloroplast] + 0.00172321 prot_P62113 [chloroplast] -> O2, oxygen [chloroplast] + 4 H+, proton [thylakoidLumen] + 2 Plastoquinol-9 [chloroplast]
   Genes: ATIshikawa_CG10140 and ATIshikawa_CG10200 and ATIshikawa_CG10300 and ATIshikawa_CG11170 and ATIshikawa_CG11180 and ATIshikawa_CG11350 and ATIshikawa_1G15610 and ATIshikawa_1G42930 and ATIshikawa_1G60460 and ATIshikawa_1G71010 and ATIshikawa_2G14360 and ATIshikawa_2G29790 and ATIshikawa_3G30240 and ATIshikawa_4G28850 and ATIshikawa_5G64990 and AtCg00070 and AtCg00080 and AtCg00220 and AtCg00300 and AtCg00550 and AtCg00560 and AtCg00570 and AtCg00690 and AtCg00700

711. photosystem II (PSII_h_EXP_142), EC 1.10.3.9
   2 H2O, water [chloroplast] + 4 H+, proton [chloroplast] + 4 Photon [chloroplast] + 2 Plastoquinone-9 [chloroplast] + 0.00586738 prot_G00210 [chloroplast] + 0.00847227 prot_G00221 [chloroplast] + 0.0043989 prot_G00256 [chloroplast] + 0.00851752 prot_G00338 [chloroplast] + 0.00354605 prot_G00504 [chloroplast] + 0.00411388 prot_G00621 [chloroplast] + 0.00334461 prot_G00713 [chloroplast] + 0.00721216 prot_G01132 [chloroplast] + 0.0106338 prot_G01526 [chloroplast] + 0.0170967 prot_G01548 [chloroplast] + 0.0118793 prot_G01577 [chloroplast] + 0.0254697 prot_G01602 [chloroplast] + 0.0033811 prot_G01624 [chloroplast] + 0.00330264 prot_G01630 [chloroplast] + 0.0112498 prot_G01666 [chloroplast] + 0.00150243 prot_P56781 [chloroplast] + 0.0025454 prot_P56782 [chloroplast] + 0.00239724 prot_P56790 [chloroplast] + 0.00163125 prot_P60129 [chloroplast] + 0.00139477 prot_P61839 [chloroplast] + 0.00161446 prot_P62095 [chloroplast] + 0.00152104 prot_P62100 [chloroplast] + 0.00138054 prot_P62109 [chloroplast] + 0.00172321 prot_P62113 [chloroplast] -> O2, oxygen [chloroplast] + 4 H+, proton [thylakoidLumen] + 2 Plastoquinol-9 [chloroplast]
   Genes: ATIshikawa_CG10010 and ATIshikawa_CG10200 and ATIshikawa_CG10300 and ATIshikawa_CG11170 and ATIshikawa_CG11190 and ATIshikawa_CG11460 and ATIshikawa_1G15610 and ATIshikawa_1G42930 and ATIshikawa_1G60460 and ATIshikawa_1G71010 and ATIshikawa_2G14360 and ATIshikawa_2G29790 and ATIshikawa_3G30240 and ATIshikawa_4G28850 and ATIshikawa_5G64990 and AtCg00070 and AtCg00080 and AtCg00220 and AtCg00300 and AtCg00550 and AtCg00560 and AtCg00570 and AtCg00690 and AtCg00700

712. photosystem II (PSII_h_EXP_143), EC 1.10.3.9
   2 H2O, water [chloroplast] + 4 H+, proton [chloroplast] + 4 Photon [chloroplast] + 2 Plastoquinone-9 [chloroplast] + 0.00586738 prot_G00210 [chloroplast] + 0.00847227 prot_G00221 [chloroplast] + 0.0043989 prot_G00256 [chloroplast] + 0.00851752 prot_G00338 [chloroplast] + 0.00354605 prot_G00504 [chloroplast] + 0.00411388 prot_G00621 [chloroplast] + 0.00334461 prot_G00713 [chloroplast] + 0.00721216 prot_G01132 [chloroplast] + 0.0106338 prot_G01526 [chloroplast] + 0.0033811 prot_G01571 [chloroplast] + 0.0118793 prot_G01577 [chloroplast] + 0.0254697 prot_G01602 [chloroplast] + 0.00330264 prot_G01630 [chloroplast] + 0.0112498 prot_G01666 [chloroplast] + 0.0170967 prot_G01700 [chloroplast] + 0.00150243 prot_P56781 [chloroplast] + 0.0025454 prot_P56782 [chloroplast] + 0.00239724 prot_P56790 [chloroplast] + 0.00163125 prot_P60129 [chloroplast] + 0.00139477 prot_P61839 [chloroplast] + 0.00161446 prot_P62095 [chloroplast] + 0.00152104 prot_P62100 [chloroplast] + 0.00138054 prot_P62109 [chloroplast] + 0.00172321 prot_P62113 [chloroplast] -> O2, oxygen [chloroplast] + 4 H+, proton [thylakoidLumen] + 2 Plastoquinol-9 [chloroplast]
   Genes: ATIshikawa_CG10010 and ATIshikawa_CG10200 and ATIshikawa_CG10300 and ATIshikawa_CG11170 and ATIshikawa_CG11180 and ATIshikawa_CG11470 and ATIshikawa_1G15610 and ATIshikawa_1G42930 and ATIshikawa_1G60460 and ATIshikawa_1G71010 and ATIshikawa_2G14360 and ATIshikawa_2G29790 and ATIshikawa_3G30240 and ATIshikawa_4G28850 and ATIshikawa_5G64990 and AtCg00070 and AtCg00080 and AtCg00220 and AtCg00300 and AtCg00550 and AtCg00560 and AtCg00570 and AtCg00690 and AtCg00700

713. photosystem II (PSII_h_EXP_144), EC 1.10.3.9
   2 H2O, water [chloroplast] + 4 H+, proton [chloroplast] + 4 Photon [chloroplast] + 2 Plastoquinone-9 [chloroplast] + 0.00586738 prot_G00210 [chloroplast] + 0.00847227 prot_G00221 [chloroplast] + 0.0043989 prot_G00256 [chloroplast] + 0.00851752 prot_G00338 [chloroplast] + 0.00354605 prot_G00504 [chloroplast] + 0.00411388 prot_G00621 [chloroplast] + 0.00334461 prot_G00713 [chloroplast] + 0.00721216 prot_G01132 [chloroplast] + 0.0106338 prot_G01526 [chloroplast] + 0.0033811 prot_G01624 [chloroplast] + 0.00330264 prot_G01630 [chloroplast] + 0.0254391 prot_G01638 [chloroplast] + 0.0112498 prot_G01666 [chloroplast] + 0.0170967 prot_G01700 [chloroplast] + 0.0118793 prot_G01703 [chloroplast] + 0.00150243 prot_P56781 [chloroplast] + 0.0025454 prot_P56782 [chloroplast] + 0.00239724 prot_P56790 [chloroplast] + 0.00163125 prot_P60129 [chloroplast] + 0.00139477 prot_P61839 [chloroplast] + 0.00161446 prot_P62095 [chloroplast] + 0.00152104 prot_P62100 [chloroplast] + 0.00138054 prot_P62109 [chloroplast] + 0.00172321 prot_P62113 [chloroplast] -> O2, oxygen [chloroplast] + 4 H+, proton [thylakoidLumen] + 2 Plastoquinol-9 [chloroplast]
   Genes: ATIshikawa_CG10140 and ATIshikawa_CG10200 and ATIshikawa_CG10440 and ATIshikawa_CG11170 and ATIshikawa_CG11180 and ATIshikawa_CG11190 and ATIshikawa_1G15610 and ATIshikawa_1G42930 and ATIshikawa_1G60460 and ATIshikawa_1G71010 and ATIshikawa_2G14360 and ATIshikawa_2G29790 and ATIshikawa_3G30240 and ATIshikawa_4G28850 and ATIshikawa_5G64990 and AtCg00070 and AtCg00080 and AtCg00220 and AtCg00300 and AtCg00550 and AtCg00560 and AtCg00570 and AtCg00690 and AtCg00700

714. photosystem II (PSII_h_EXP_145), EC 1.10.3.9
   2 H2O, water [chloroplast] + 4 H+, proton [chloroplast] + 4 Photon [chloroplast] + 2 Plastoquinone-9 [chloroplast] + 0.00586738 prot_G00210 [chloroplast] + 0.00847227 prot_G00221 [chloroplast] + 0.0043989 prot_G00256 [chloroplast] + 0.00851752 prot_G00338 [chloroplast] + 0.00354605 prot_G00504 [chloroplast] + 0.00411388 prot_G00621 [chloroplast] + 0.00334461 prot_G00713 [chloroplast] + 0.00721216 prot_G01132 [chloroplast] + 0.0106338 prot_G01526 [chloroplast] + 0.0118793 prot_G01573 [chloroplast] + 0.0254697 prot_G01602 [chloroplast] + 0.0033811 prot_G01624 [chloroplast] + 0.00330264 prot_G01630 [chloroplast] + 0.0112498 prot_G01666 [chloroplast] + 0.0170967 prot_G01700 [chloroplast] + 0.00150243 prot_P56781 [chloroplast] + 0.0025454 prot_P56782 [chloroplast] + 0.00239724 prot_P56790 [chloroplast] + 0.00163125 prot_P60129 [chloroplast] + 0.00139477 prot_P61839 [chloroplast] + 0.00161446 prot_P62095 [chloroplast] + 0.00152104 prot_P62100 [chloroplast] + 0.00138054 prot_P62109 [chloroplast] + 0.00172321 prot_P62113 [chloroplast] -> O2, oxygen [chloroplast] + 4 H+, proton [thylakoidLumen] + 2 Plastoquinol-9 [chloroplast]
   Genes: ATIshikawa_CG10200 and ATIshikawa_CG10250 and ATIshikawa_CG10300 and ATIshikawa_CG11170 and ATIshikawa_CG11180 and ATIshikawa_CG11190 and ATIshikawa_1G15610 and ATIshikawa_1G42930 and ATIshikawa_1G60460 and ATIshikawa_1G71010 and ATIshikawa_2G14360 and ATIshikawa_2G29790 and ATIshikawa_3G30240 and ATIshikawa_4G28850 and ATIshikawa_5G64990 and AtCg00070 and AtCg00080 and AtCg00220 and AtCg00300 and AtCg00550 and AtCg00560 and AtCg00570 and AtCg00690 and AtCg00700

715. photosystem II (PSII_h_EXP_146), EC 1.10.3.9
   2 H2O, water [chloroplast] + 4 H+, proton [chloroplast] + 4 Photon [chloroplast] + 2 Plastoquinone-9 [chloroplast] + 0.00586738 prot_G00210 [chloroplast] + 0.00847227 prot_G00221 [chloroplast] + 0.0043989 prot_G00256 [chloroplast] + 0.00851752 prot_G00338 [chloroplast] + 0.00354605 prot_G00504 [chloroplast] + 0.00411388 prot_G00621 [chloroplast] + 0.00334461 prot_G00713 [chloroplast] + 0.00721216 prot_G01132 [chloroplast] + 0.0106338 prot_G01526 [chloroplast] + 0.0118793 prot_G01577 [chloroplast] + 0.0109669 prot_G01615 [chloroplast] + 0.00330264 prot_G01630 [chloroplast] + 0.0170967 prot_G01661 [chloroplast] + 0.0112498 prot_G01666 [chloroplast] + 0.0033811 prot_G01706 [chloroplast] + 0.00150243 prot_P56781 [chloroplast] + 0.0025454 prot_P56782 [chloroplast] + 0.00239724 prot_P56790 [chloroplast] + 0.00163125 prot_P60129 [chloroplast] + 0.00139477 prot_P61839 [chloroplast] + 0.00161446 prot_P62095 [chloroplast] + 0.00152104 prot_P62100 [chloroplast] + 0.00138054 prot_P62109 [chloroplast] + 0.00172321 prot_P62113 [chloroplast] -> O2, oxygen [chloroplast] + 4 H+, proton [thylakoidLumen] + 2 Plastoquinol-9 [chloroplast]
   Genes: ATIshikawa_CG10010 and ATIshikawa_CG10200 and ATIshikawa_CG10210 and ATIshikawa_CG11170 and ATIshikawa_CG11340 and ATIshikawa_CG11350 and ATIshikawa_1G15610 and ATIshikawa_1G42930 and ATIshikawa_1G60460 and ATIshikawa_1G71010 and ATIshikawa_2G14360 and ATIshikawa_2G29790 and ATIshikawa_3G30240 and ATIshikawa_4G28850 and ATIshikawa_5G64990 and AtCg00070 and AtCg00080 and AtCg00220 and AtCg00300 and AtCg00550 and AtCg00560 and AtCg00570 and AtCg00690 and AtCg00700

716. photosystem II (PSII_h_EXP_147), EC 1.10.3.9
   2 H2O, water [chloroplast] + 4 H+, proton [chloroplast] + 4 Photon [chloroplast] + 2 Plastoquinone-9 [chloroplast] + 0.00586738 prot_G00210 [chloroplast] + 0.00847227 prot_G00221 [chloroplast] + 0.0043989 prot_G00256 [chloroplast] + 0.00851752 prot_G00338 [chloroplast] + 0.00354605 prot_G00504 [chloroplast] + 0.00411388 prot_G00621 [chloroplast] + 0.00334461 prot_G00713 [chloroplast] + 0.00721216 prot_G01132 [chloroplast] + 0.0106338 prot_G01526 [chloroplast] + 0.0118793 prot_G01577 [chloroplast] + 0.0033811 prot_G01624 [chloroplast] + 0.00330264 prot_G01630 [chloroplast] + 0.0112498 prot_G01666 [chloroplast] + 0.0170967 prot_G01700 [chloroplast] + 0.0254697 prot_G01707 [chloroplast] + 0.00150243 prot_P56781 [chloroplast] + 0.0025454 prot_P56782 [chloroplast] + 0.00239724 prot_P56790 [chloroplast] + 0.00163125 prot_P60129 [chloroplast] + 0.00139477 prot_P61839 [chloroplast] + 0.00161446 prot_P62095 [chloroplast] + 0.00152104 prot_P62100 [chloroplast] + 0.00138054 prot_P62109 [chloroplast] + 0.00172321 prot_P62113 [chloroplast] -> O2, oxygen [chloroplast] + 4 H+, proton [thylakoidLumen] + 2 Plastoquinol-9 [chloroplast]
   Genes: ATIshikawa_CG10010 and ATIshikawa_CG10200 and ATIshikawa_CG10510 and ATIshikawa_CG11170 and ATIshikawa_CG11180 and ATIshikawa_CG11190 and ATIshikawa_1G15610 and ATIshikawa_1G42930 and ATIshikawa_1G60460 and ATIshikawa_1G71010 and ATIshikawa_2G14360 and ATIshikawa_2G29790 and ATIshikawa_3G30240 and ATIshikawa_4G28850 and ATIshikawa_5G64990 and AtCg00070 and AtCg00080 and AtCg00220 and AtCg00300 and AtCg00550 and AtCg00560 and AtCg00570 and AtCg00690 and AtCg00700

717. photosystem II (PSII_h_EXP_148), EC 1.10.3.9
   2 H2O, water [chloroplast] + 4 H+, proton [chloroplast] + 4 Photon [chloroplast] + 2 Plastoquinone-9 [chloroplast] + 0.00586738 prot_G00210 [chloroplast] + 0.00847227 prot_G00221 [chloroplast] + 0.0043989 prot_G00256 [chloroplast] + 0.00851752 prot_G00338 [chloroplast] + 0.00354605 prot_G00504 [chloroplast] + 0.00411388 prot_G00621 [chloroplast] + 0.00334461 prot_G00713 [chloroplast] + 0.00721216 prot_G01132 [chloroplast] + 0.0106338 prot_G01526 [chloroplast] + 0.0109669 prot_G01615 [chloroplast] + 0.0033811 prot_G01624 [chloroplast] + 0.00330264 prot_G01630 [chloroplast] + 0.0170967 prot_G01661 [chloroplast] + 0.0112498 prot_G01666 [chloroplast] + 0.0118793 prot_G01703 [chloroplast] + 0.00150243 prot_P56781 [chloroplast] + 0.0025454 prot_P56782 [chloroplast] + 0.00239724 prot_P56790 [chloroplast] + 0.00163125 prot_P60129 [chloroplast] + 0.00139477 prot_P61839 [chloroplast] + 0.00161446 prot_P62095 [chloroplast] + 0.00152104 prot_P62100 [chloroplast] + 0.00138054 prot_P62109 [chloroplast] + 0.00172321 prot_P62113 [chloroplast] -> O2, oxygen [chloroplast] + 4 H+, proton [thylakoidLumen] + 2 Plastoquinol-9 [chloroplast]
   Genes: ATIshikawa_CG10140 and ATIshikawa_CG10200 and ATIshikawa_CG10210 and ATIshikawa_CG11170 and ATIshikawa_CG11190 and ATIshikawa_CG11340 and ATIshikawa_1G15610 and ATIshikawa_1G42930 and ATIshikawa_1G60460 and ATIshikawa_1G71010 and ATIshikawa_2G14360 and ATIshikawa_2G29790 and ATIshikawa_3G30240 and ATIshikawa_4G28850 and ATIshikawa_5G64990 and AtCg00070 and AtCg00080 and AtCg00220 and AtCg00300 and AtCg00550 and AtCg00560 and AtCg00570 and AtCg00690 and AtCg00700

718. photosystem II (PSII_h_EXP_149), EC 1.10.3.9
   2 H2O, water [chloroplast] + 4 H+, proton [chloroplast] + 4 Photon [chloroplast] + 2 Plastoquinone-9 [chloroplast] + 0.00586738 prot_G00210 [chloroplast] + 0.00847227 prot_G00221 [chloroplast] + 0.0043989 prot_G00256 [chloroplast] + 0.00851752 prot_G00338 [chloroplast] + 0.00354605 prot_G00504 [chloroplast] + 0.00411388 prot_G00621 [chloroplast] + 0.00334461 prot_G00713 [chloroplast] + 0.00721216 prot_G01132 [chloroplast] + 0.0106338 prot_G01526 [chloroplast] + 0.0109669 prot_G01615 [chloroplast] + 0.00330264 prot_G01630 [chloroplast] + 0.0112498 prot_G01666 [chloroplast] + 0.0170967 prot_G01700 [chloroplast] + 0.0118793 prot_G01703 [chloroplast] + 0.0033811 prot_G01706 [chloroplast] + 0.00150243 prot_P56781 [chloroplast] + 0.0025454 prot_P56782 [chloroplast] + 0.00239724 prot_P56790 [chloroplast] + 0.00163125 prot_P60129 [chloroplast] + 0.00139477 prot_P61839 [chloroplast] + 0.00161446 prot_P62095 [chloroplast] + 0.00152104 prot_P62100 [chloroplast] + 0.00138054 prot_P62109 [chloroplast] + 0.00172321 prot_P62113 [chloroplast] -> O2, oxygen [chloroplast] + 4 H+, proton [thylakoidLumen] + 2 Plastoquinol-9 [chloroplast]
   Genes: ATIshikawa_CG10140 and ATIshikawa_CG10200 and ATIshikawa_CG10210 and ATIshikawa_CG11170 and ATIshikawa_CG11180 and ATIshikawa_CG11350 and ATIshikawa_1G15610 and ATIshikawa_1G42930 and ATIshikawa_1G60460 and ATIshikawa_1G71010 and ATIshikawa_2G14360 and ATIshikawa_2G29790 and ATIshikawa_3G30240 and ATIshikawa_4G28850 and ATIshikawa_5G64990 and AtCg00070 and AtCg00080 and AtCg00220 and AtCg00300 and AtCg00550 and AtCg00560 and AtCg00570 and AtCg00690 and AtCg00700

719. photosystem II (PSII_h_EXP_15), EC 1.10.3.9
   2 H2O, water [chloroplast] + 4 H+, proton [chloroplast] + 4 Photon [chloroplast] + 2 Plastoquinone-9 [chloroplast] + 0.00586738 prot_G00210 [chloroplast] + 0.00847227 prot_G00221 [chloroplast] + 0.0043989 prot_G00256 [chloroplast] + 0.00851752 prot_G00338 [chloroplast] + 0.00354605 prot_G00504 [chloroplast] + 0.00411388 prot_G00621 [chloroplast] + 0.00334461 prot_G00713 [chloroplast] + 0.00721216 prot_G01132 [chloroplast] + 0.0106338 prot_G01526 [chloroplast] + 0.0170967 prot_G01548 [chloroplast] + 0.0033811 prot_G01571 [chloroplast] + 0.0118793 prot_G01573 [chloroplast] + 0.00330264 prot_G01630 [chloroplast] + 0.0254391 prot_G01638 [chloroplast] + 0.0112498 prot_G01666 [chloroplast] + 0.00150243 prot_P56781 [chloroplast] + 0.0025454 prot_P56782 [chloroplast] + 0.00239724 prot_P56790 [chloroplast] + 0.00163125 prot_P60129 [chloroplast] + 0.00139477 prot_P61839 [chloroplast] + 0.00161446 prot_P62095 [chloroplast] + 0.00152104 prot_P62100 [chloroplast] + 0.00138054 prot_P62109 [chloroplast] + 0.00172321 prot_P62113 [chloroplast] -> O2, oxygen [chloroplast] + 4 H+, proton [thylakoidLumen] + 2 Plastoquinol-9 [chloroplast]
   Genes: ATIshikawa_CG10200 and ATIshikawa_CG10250 and ATIshikawa_CG10440 and ATIshikawa_CG11170 and ATIshikawa_CG11460 and ATIshikawa_CG11470 and ATIshikawa_1G15610 and ATIshikawa_1G42930 and ATIshikawa_1G60460 and ATIshikawa_1G71010 and ATIshikawa_2G14360 and ATIshikawa_2G29790 and ATIshikawa_3G30240 and ATIshikawa_4G28850 and ATIshikawa_5G64990 and AtCg00070 and AtCg00080 and AtCg00220 and AtCg00300 and AtCg00550 and AtCg00560 and AtCg00570 and AtCg00690 and AtCg00700

720. photosystem II (PSII_h_EXP_150), EC 1.10.3.9
   2 H2O, water [chloroplast] + 4 H+, proton [chloroplast] + 4 Photon [chloroplast] + 2 Plastoquinone-9 [chloroplast] + 0.00586738 prot_G00210 [chloroplast] + 0.00847227 prot_G00221 [chloroplast] + 0.0043989 prot_G00256 [chloroplast] + 0.00851752 prot_G00338 [chloroplast] + 0.00354605 prot_G00504 [chloroplast] + 0.00411388 prot_G00621 [chloroplast] + 0.00334461 prot_G00713 [chloroplast] + 0.00721216 prot_G01132 [chloroplast] + 0.0106338 prot_G01526 [chloroplast] + 0.0170967 prot_G01548 [chloroplast] + 0.0118793 prot_G01577 [chloroplast] + 0.0109669 prot_G01615 [chloroplast] + 0.0033811 prot_G01624 [chloroplast] + 0.00330264 prot_G01630 [chloroplast] + 0.0112498 prot_G01666 [chloroplast] + 0.00150243 prot_P56781 [chloroplast] + 0.0025454 prot_P56782 [chloroplast] + 0.00239724 prot_P56790 [chloroplast] + 0.00163125 prot_P60129 [chloroplast] + 0.00139477 prot_P61839 [chloroplast] + 0.00161446 prot_P62095 [chloroplast] + 0.00152104 prot_P62100 [chloroplast] + 0.00138054 prot_P62109 [chloroplast] + 0.00172321 prot_P62113 [chloroplast] -> O2, oxygen [chloroplast] + 4 H+, proton [thylakoidLumen] + 2 Plastoquinol-9 [chloroplast]
   Genes: ATIshikawa_CG10010 and ATIshikawa_CG10200 and ATIshikawa_CG10210 and ATIshikawa_CG11170 and ATIshikawa_CG11190 and ATIshikawa_CG11460 and ATIshikawa_1G15610 and ATIshikawa_1G42930 and ATIshikawa_1G60460 and ATIshikawa_1G71010 and ATIshikawa_2G14360 and ATIshikawa_2G29790 and ATIshikawa_3G30240 and ATIshikawa_4G28850 and ATIshikawa_5G64990 and AtCg00070 and AtCg00080 and AtCg00220 and AtCg00300 and AtCg00550 and AtCg00560 and AtCg00570 and AtCg00690 and AtCg00700

721. photosystem II (PSII_h_EXP_151), EC 1.10.3.9
   2 H2O, water [chloroplast] + 4 H+, proton [chloroplast] + 4 Photon [chloroplast] + 2 Plastoquinone-9 [chloroplast] + 0.00586738 prot_G00210 [chloroplast] + 0.00847227 prot_G00221 [chloroplast] + 0.0043989 prot_G00256 [chloroplast] + 0.00851752 prot_G00338 [chloroplast] + 0.00354605 prot_G00504 [chloroplast] + 0.00411388 prot_G00621 [chloroplast] + 0.00334461 prot_G00713 [chloroplast] + 0.00721216 prot_G01132 [chloroplast] + 0.0106338 prot_G01526 [chloroplast] + 0.0033811 prot_G01571 [chloroplast] + 0.0118793 prot_G01577 [chloroplast] + 0.0109669 prot_G01615 [chloroplast] + 0.00330264 prot_G01630 [chloroplast] + 0.0112498 prot_G01666 [chloroplast] + 0.0170967 prot_G01700 [chloroplast] + 0.00150243 prot_P56781 [chloroplast] + 0.0025454 prot_P56782 [chloroplast] + 0.00239724 prot_P56790 [chloroplast] + 0.00163125 prot_P60129 [chloroplast] + 0.00139477 prot_P61839 [chloroplast] + 0.00161446 prot_P62095 [chloroplast] + 0.00152104 prot_P62100 [chloroplast] + 0.00138054 prot_P62109 [chloroplast] + 0.00172321 prot_P62113 [chloroplast] -> O2, oxygen [chloroplast] + 4 H+, proton [thylakoidLumen] + 2 Plastoquinol-9 [chloroplast]
   Genes: ATIshikawa_CG10010 and ATIshikawa_CG10200 and ATIshikawa_CG10210 and ATIshikawa_CG11170 and ATIshikawa_CG11180 and ATIshikawa_CG11470 and ATIshikawa_1G15610 and ATIshikawa_1G42930 and ATIshikawa_1G60460 and ATIshikawa_1G71010 and ATIshikawa_2G14360 and ATIshikawa_2G29790 and ATIshikawa_3G30240 and ATIshikawa_4G28850 and ATIshikawa_5G64990 and AtCg00070 and AtCg00080 and AtCg00220 and AtCg00300 and AtCg00550 and AtCg00560 and AtCg00570 and AtCg00690 and AtCg00700

722. photosystem II (PSII_h_EXP_152), EC 1.10.3.9
   2 H2O, water [chloroplast] + 4 H+, proton [chloroplast] + 4 Photon [chloroplast] + 2 Plastoquinone-9 [chloroplast] + 0.00586738 prot_G00210 [chloroplast] + 0.00847227 prot_G00221 [chloroplast] + 0.0043989 prot_G00256 [chloroplast] + 0.00851752 prot_G00338 [chloroplast] + 0.00354605 prot_G00504 [chloroplast] + 0.00411388 prot_G00621 [chloroplast] + 0.00334461 prot_G00713 [chloroplast] + 0.00721216 prot_G01132 [chloroplast] + 0.0106338 prot_G01526 [chloroplast] + 0.0118793 prot_G01577 [chloroplast] + 0.0254697 prot_G01602 [chloroplast] + 0.0033811 prot_G01624 [chloroplast] + 0.00330264 prot_G01630 [chloroplast] + 0.0170967 prot_G01661 [chloroplast] + 0.0112498 prot_G01666 [chloroplast] + 0.00150243 prot_P56781 [chloroplast] + 0.0025454 prot_P56782 [chloroplast] + 0.00239724 prot_P56790 [chloroplast] + 0.00163125 prot_P60129 [chloroplast] + 0.00139477 prot_P61839 [chloroplast] + 0.00161446 prot_P62095 [chloroplast] + 0.00152104 prot_P62100 [chloroplast] + 0.00138054 prot_P62109 [chloroplast] + 0.00172321 prot_P62113 [chloroplast] -> O2, oxygen [chloroplast] + 4 H+, proton [thylakoidLumen] + 2 Plastoquinol-9 [chloroplast]
   Genes: ATIshikawa_CG10010 and ATIshikawa_CG10200 and ATIshikawa_CG10300 and ATIshikawa_CG11170 and ATIshikawa_CG11190 and ATIshikawa_CG11340 and ATIshikawa_1G15610 and ATIshikawa_1G42930 and ATIshikawa_1G60460 and ATIshikawa_1G71010 and ATIshikawa_2G14360 and ATIshikawa_2G29790 and ATIshikawa_3G30240 and ATIshikawa_4G28850 and ATIshikawa_5G64990 and AtCg00070 and AtCg00080 and AtCg00220 and AtCg00300 and AtCg00550 and AtCg00560 and AtCg00570 and AtCg00690 and AtCg00700

723. photosystem II (PSII_h_EXP_153), EC 1.10.3.9
   2 H2O, water [chloroplast] + 4 H+, proton [chloroplast] + 4 Photon [chloroplast] + 2 Plastoquinone-9 [chloroplast] + 0.00586738 prot_G00210 [chloroplast] + 0.00847227 prot_G00221 [chloroplast] + 0.0043989 prot_G00256 [chloroplast] + 0.00851752 prot_G00338 [chloroplast] + 0.00354605 prot_G00504 [chloroplast] + 0.00411388 prot_G00621 [chloroplast] + 0.00334461 prot_G00713 [chloroplast] + 0.00721216 prot_G01132 [chloroplast] + 0.0106338 prot_G01526 [chloroplast] + 0.0118793 prot_G01577 [chloroplast] + 0.0254697 prot_G01602 [chloroplast] + 0.00330264 prot_G01630 [chloroplast] + 0.0112498 prot_G01666 [chloroplast] + 0.0170967 prot_G01700 [chloroplast] + 0.0033811 prot_G01706 [chloroplast] + 0.00150243 prot_P56781 [chloroplast] + 0.0025454 prot_P56782 [chloroplast] + 0.00239724 prot_P56790 [chloroplast] + 0.00163125 prot_P60129 [chloroplast] + 0.00139477 prot_P61839 [chloroplast] + 0.00161446 prot_P62095 [chloroplast] + 0.00152104 prot_P62100 [chloroplast] + 0.00138054 prot_P62109 [chloroplast] + 0.00172321 prot_P62113 [chloroplast] -> O2, oxygen [chloroplast] + 4 H+, proton [thylakoidLumen] + 2 Plastoquinol-9 [chloroplast]
   Genes: ATIshikawa_CG10010 and ATIshikawa_CG10200 and ATIshikawa_CG10300 and ATIshikawa_CG11170 and ATIshikawa_CG11180 and ATIshikawa_CG11350 and ATIshikawa_1G15610 and ATIshikawa_1G42930 and ATIshikawa_1G60460 and ATIshikawa_1G71010 and ATIshikawa_2G14360 and ATIshikawa_2G29790 and ATIshikawa_3G30240 and ATIshikawa_4G28850 and ATIshikawa_5G64990 and AtCg00070 and AtCg00080 and AtCg00220 and AtCg00300 and AtCg00550 and AtCg00560 and AtCg00570 and AtCg00690 and AtCg00700

724. photosystem II (PSII_h_EXP_154), EC 1.10.3.9
   2 H2O, water [chloroplast] + 4 H+, proton [chloroplast] + 4 Photon [chloroplast] + 2 Plastoquinone-9 [chloroplast] + 0.00586738 prot_G00210 [chloroplast] + 0.00847227 prot_G00221 [chloroplast] + 0.0043989 prot_G00256 [chloroplast] + 0.00851752 prot_G00338 [chloroplast] + 0.00354605 prot_G00504 [chloroplast] + 0.00411388 prot_G00621 [chloroplast] + 0.00334461 prot_G00713 [chloroplast] + 0.00721216 prot_G01132 [chloroplast] + 0.0106338 prot_G01526 [chloroplast] + 0.0118793 prot_G01573 [chloroplast] + 0.0109669 prot_G01615 [chloroplast] + 0.0033811 prot_G01624 [chloroplast] + 0.00330264 prot_G01630 [chloroplast] + 0.0112498 prot_G01666 [chloroplast] + 0.0170967 prot_G01700 [chloroplast] + 0.00150243 prot_P56781 [chloroplast] + 0.0025454 prot_P56782 [chloroplast] + 0.00239724 prot_P56790 [chloroplast] + 0.00163125 prot_P60129 [chloroplast] + 0.00139477 prot_P61839 [chloroplast] + 0.00161446 prot_P62095 [chloroplast] + 0.00152104 prot_P62100 [chloroplast] + 0.00138054 prot_P62109 [chloroplast] + 0.00172321 prot_P62113 [chloroplast] -> O2, oxygen [chloroplast] + 4 H+, proton [thylakoidLumen] + 2 Plastoquinol-9 [chloroplast]
   Genes: ATIshikawa_CG10200 and ATIshikawa_CG10210 and ATIshikawa_CG10250 and ATIshikawa_CG11170 and ATIshikawa_CG11180 and ATIshikawa_CG11190 and ATIshikawa_1G15610 and ATIshikawa_1G42930 and ATIshikawa_1G60460 and ATIshikawa_1G71010 and ATIshikawa_2G14360 and ATIshikawa_2G29790 and ATIshikawa_3G30240 and ATIshikawa_4G28850 and ATIshikawa_5G64990 and AtCg00070 and AtCg00080 and AtCg00220 and AtCg00300 and AtCg00550 and AtCg00560 and AtCg00570 and AtCg00690 and AtCg00700

725. photosystem II (PSII_h_EXP_155), EC 1.10.3.9
   2 H2O, water [chloroplast] + 4 H+, proton [chloroplast] + 4 Photon [chloroplast] + 2 Plastoquinone-9 [chloroplast] + 0.00586738 prot_G00210 [chloroplast] + 0.00847227 prot_G00221 [chloroplast] + 0.0043989 prot_G00256 [chloroplast] + 0.00851752 prot_G00338 [chloroplast] + 0.00354605 prot_G00504 [chloroplast] + 0.00411388 prot_G00621 [chloroplast] + 0.00334461 prot_G00713 [chloroplast] + 0.00721216 prot_G01132 [chloroplast] + 0.0106338 prot_G01526 [chloroplast] + 0.0118793 prot_G01577 [chloroplast] + 0.0033811 prot_G01624 [chloroplast] + 0.00330264 prot_G01630 [chloroplast] + 0.0254391 prot_G01638 [chloroplast] + 0.0112498 prot_G01666 [chloroplast] + 0.0170967 prot_G01700 [chloroplast] + 0.00150243 prot_P56781 [chloroplast] + 0.0025454 prot_P56782 [chloroplast] + 0.00239724 prot_P56790 [chloroplast] + 0.00163125 prot_P60129 [chloroplast] + 0.00139477 prot_P61839 [chloroplast] + 0.00161446 prot_P62095 [chloroplast] + 0.00152104 prot_P62100 [chloroplast] + 0.00138054 prot_P62109 [chloroplast] + 0.00172321 prot_P62113 [chloroplast] -> O2, oxygen [chloroplast] + 4 H+, proton [thylakoidLumen] + 2 Plastoquinol-9 [chloroplast]
   Genes: ATIshikawa_CG10010 and ATIshikawa_CG10200 and ATIshikawa_CG10440 and ATIshikawa_CG11170 and ATIshikawa_CG11180 and ATIshikawa_CG11190 and ATIshikawa_1G15610 and ATIshikawa_1G42930 and ATIshikawa_1G60460 and ATIshikawa_1G71010 and ATIshikawa_2G14360 and ATIshikawa_2G29790 and ATIshikawa_3G30240 and ATIshikawa_4G28850 and ATIshikawa_5G64990 and AtCg00070 and AtCg00080 and AtCg00220 and AtCg00300 and AtCg00550 and AtCg00560 and AtCg00570 and AtCg00690 and AtCg00700

726. photosystem II (PSII_h_EXP_156), EC 1.10.3.9
   2 H2O, water [chloroplast] + 4 H+, proton [chloroplast] + 4 Photon [chloroplast] + 2 Plastoquinone-9 [chloroplast] + 0.00586738 prot_G00210 [chloroplast] + 0.00847227 prot_G00221 [chloroplast] + 0.0043989 prot_G00256 [chloroplast] + 0.00851752 prot_G00338 [chloroplast] + 0.00354605 prot_G00504 [chloroplast] + 0.00411388 prot_G00621 [chloroplast] + 0.00334461 prot_G00713 [chloroplast] + 0.00721216 prot_G01132 [chloroplast] + 0.0106338 prot_G01526 [chloroplast] + 0.0254697 prot_G01602 [chloroplast] + 0.0033811 prot_G01624 [chloroplast] + 0.00330264 prot_G01630 [chloroplast] + 0.0112498 prot_G01666 [chloroplast] + 0.0170967 prot_G01700 [chloroplast] + 0.0118793 prot_G01703 [chloroplast] + 0.00150243 prot_P56781 [chloroplast] + 0.0025454 prot_P56782 [chloroplast] + 0.00239724 prot_P56790 [chloroplast] + 0.00163125 prot_P60129 [chloroplast] + 0.00139477 prot_P61839 [chloroplast] + 0.00161446 prot_P62095 [chloroplast] + 0.00152104 prot_P62100 [chloroplast] + 0.00138054 prot_P62109 [chloroplast] + 0.00172321 prot_P62113 [chloroplast] -> O2, oxygen [chloroplast] + 4 H+, proton [thylakoidLumen] + 2 Plastoquinol-9 [chloroplast]
   Genes: ATIshikawa_CG10140 and ATIshikawa_CG10200 and ATIshikawa_CG10300 and ATIshikawa_CG11170 and ATIshikawa_CG11180 and ATIshikawa_CG11190 and ATIshikawa_1G15610 and ATIshikawa_1G42930 and ATIshikawa_1G60460 and ATIshikawa_1G71010 and ATIshikawa_2G14360 and ATIshikawa_2G29790 and ATIshikawa_3G30240 and ATIshikawa_4G28850 and ATIshikawa_5G64990 and AtCg00070 and AtCg00080 and AtCg00220 and AtCg00300 and AtCg00550 and AtCg00560 and AtCg00570 and AtCg00690 and AtCg00700

727. photosystem II (PSII_h_EXP_157), EC 1.10.3.9
   2 H2O, water [chloroplast] + 4 H+, proton [chloroplast] + 4 Photon [chloroplast] + 2 Plastoquinone-9 [chloroplast] + 0.00586738 prot_G00210 [chloroplast] + 0.00847227 prot_G00221 [chloroplast] + 0.0043989 prot_G00256 [chloroplast] + 0.00851752 prot_G00338 [chloroplast] + 0.00354605 prot_G00504 [chloroplast] + 0.00411388 prot_G00621 [chloroplast] + 0.00334461 prot_G00713 [chloroplast] + 0.00721216 prot_G01132 [chloroplast] + 0.0106338 prot_G01526 [chloroplast] + 0.0118793 prot_G01577 [chloroplast] + 0.0109669 prot_G01615 [chloroplast] + 0.0033811 prot_G01624 [chloroplast] + 0.00330264 prot_G01630 [chloroplast] + 0.0170967 prot_G01661 [chloroplast] + 0.0112498 prot_G01666 [chloroplast] + 0.00150243 prot_P56781 [chloroplast] + 0.0025454 prot_P56782 [chloroplast] + 0.00239724 prot_P56790 [chloroplast] + 0.00163125 prot_P60129 [chloroplast] + 0.00139477 prot_P61839 [chloroplast] + 0.00161446 prot_P62095 [chloroplast] + 0.00152104 prot_P62100 [chloroplast] + 0.00138054 prot_P62109 [chloroplast] + 0.00172321 prot_P62113 [chloroplast] -> O2, oxygen [chloroplast] + 4 H+, proton [thylakoidLumen] + 2 Plastoquinol-9 [chloroplast]
   Genes: ATIshikawa_CG10010 and ATIshikawa_CG10200 and ATIshikawa_CG10210 and ATIshikawa_CG11170 and ATIshikawa_CG11190 and ATIshikawa_CG11340 and ATIshikawa_1G15610 and ATIshikawa_1G42930 and ATIshikawa_1G60460 and ATIshikawa_1G71010 and ATIshikawa_2G14360 and ATIshikawa_2G29790 and ATIshikawa_3G30240 and ATIshikawa_4G28850 and ATIshikawa_5G64990 and AtCg00070 and AtCg00080 and AtCg00220 and AtCg00300 and AtCg00550 and AtCg00560 and AtCg00570 and AtCg00690 and AtCg00700